# Biosynthesis of cofactors - Rhizobium sp. 11515TR (part 1 of 2)
KEGG pathway rhr01240
Organism: Rhizobium sp. 11515TR (Prokaryotes > Bacteria > Alphaproteobacteria > Rhizobium)
Genes are placed on KEGG's reference pathway by orthology. The organism may not use every step.
Class: Pathway map

[Cobalamin biosynthesis, aerobic, uroporphyrinogen III => precorrin 2 => cobyrinate a,c-diamide (module M00925, complete in this genome)]
Step 1: Uroporphyrinogen III => Precorrin 2. 2 S-Adenosyl-L-methionine + Uroporphyrinogen III <=> 2 S-Adenosyl-L-homocysteine + Precorrin 2 (R03194, EC 2.1.1.107). Catalysed by uroporphyrin-III C-methyltransferase / precorrin-2 dehydrogenase / sirohydrochlorin ferrochelatase: cobA (CKA34_12165); uroporphyrin-III C-methyltransferase: cobA (CKA34_13985).
Step 2: Precorrin 2 => Precorrin 3A. S-Adenosyl-L-methionine + Precorrin 2 <=> S-Adenosyl-L-homocysteine + Precorrin 3A + H+ (R03948, EC 2.1.1.130). Catalysed by precorrin-2/cobalt-factor-2 C20-methyltransferase: CKA34_23625.
Step 3: Precorrin 3A => Precorrin 3B. Precorrin 3A + Oxygen + NADH + H+ <=> Precorrin 3B + NAD+ + H2O (R05217, EC 1.14.13.83). Catalysed by precorrin-3B synthase: cobG (CKA34_23615).
Step 4: Precorrin 3B => Precorrin 4. S-Adenosyl-L-methionine + Precorrin 3B <=> S-Adenosyl-L-homocysteine + Precorrin 4 (R05180, EC 2.1.1.131). Catalysed by precorrin-3B C17-methyltransferase / cobalt-factor III methyltransferase: CKA34_23630.
Step 5: Precorrin 4 => Precorrin 5. S-Adenosyl-L-methionine + Precorrin 4 <=> S-Adenosyl-L-homocysteine + Precorrin 5 (R05181, EC 2.1.1.133). Catalysed by precorrin-4/cobalt-precorrin-4 C11-methyltransferase: cobM (CKA34_23645).
Step 6: Precorrin 5 => Precorrin 6X. Precorrin 6X + Acetate + S-Adenosyl-L-homocysteine <=> Precorrin 5 + S-Adenosyl-L-methionine + H2O (R05219, EC 2.1.1.152). Catalysed by precorrin-6A synthase: CKA34_23610.
Step 7: Precorrin 6X => Precorrin 6Y. Precorrin 6Y + NADP+ <=> Precorrin 6X + NADPH + H+ (R05150, EC 1.3.1.54). Catalysed by precorrin-6A/cobalt-precorrin-6A reductase: CKA34_23635.
Step 8: Precorrin 6Y => Precorrin 8X. 2 S-Adenosyl-L-methionine + Precorrin 6Y <=> 2 S-Adenosyl-L-homocysteine + Precorrin 8X + CO2 (R05149, EC 2.1.1.132). Catalysed by precorrin-6B C5,15-methyltransferase / cobalt-precorrin-6B C5,C15-methyltransferase: CKA34_23640.
Step 9: Precorrin 8X <=> Hydrogenobyrinate (R05177, EC 5.4.99.61). Catalysed by precorrin-8X/cobalt-precorrin-8 methylmutase: cobH (CKA34_23620).
Step 10: Hydrogenobyrinate => Hydrogenobyrinate a,c diamide. Hydrogenobyrinate + 2 L-Glutamine + 2 ATP + 2 H2O <=> Hydrogenobyrinate a,c diamide + 2 Orthophosphate + 2 L-Glutamate + 2 ADP (R05224, EC 6.3.5.9). Catalysed by cobyrinic acid a,c-diamide synthase: CKA34_13980.
Step 11: Hydrogenobyrinate a,c diamide => Cob(II)yrinate a,c diamide. Hydrogenobyrinate a,c diamide + Cobalt ion + ATP + H2O <=> Cob(II)yrinate a,c diamide + Orthophosphate + ADP + H+ (R05227, EC 6.6.1.2). Catalysed by cobaltochelatase CobN: CKA34_14025; cobaltochelatase CobS: cobS (CKA34_19390); cobaltochelatase CobT: cobT (CKA34_19385).

[Tetrahydrofolate biosynthesis, GTP => THF (module M00126, complete in this genome)]
Step 1: GTP => Formamidopyrimidine nucleoside triphosphate. GTP + H2O <=> Formamidopyrimidine nucleoside triphosphate (R00428, EC 3.5.4.16). Catalysed by GTP cyclohydrolase IA: folE (CKA34_12790), folE (CKA34_28495).
Step 2: Formamidopyrimidine nucleoside triphosphate => 2,5-Diaminopyrimidine nucleoside triphosphate. Formamidopyrimidine nucleoside triphosphate + H2O <=> 2,5-Diaminopyrimidine nucleoside triphosphate + Formate (R05046, EC 3.5.4.16). Catalysed by GTP cyclohydrolase IA: folE.
Step 3: 2,5-Diaminopyrimidine nucleoside triphosphate <=> 2,5-Diamino-6-(5'-triphosphoryl-3',4'-trihydroxy-2'-oxopentyl)-amino-4-oxopyrimidine (R05048, EC 3.5.4.16). Catalysed by GTP cyclohydrolase IA: folE.
Step 4: 2,5-Diamino-6-(5'-triphosphoryl-3',4'-trihydroxy-2'-oxopentyl)-amino-4-oxopyrimidine => 7,8-Dihydroneopterin 3'-triphosphate. 7,8-Dihydroneopterin 3'-triphosphate + H2O <=> 2,5-Diamino-6-(5'-triphosphoryl-3',4'-trihydroxy-2'-oxopentyl)-amino-4-oxopyrimidine (R04639, EC 3.5.4.16). Catalysed by GTP cyclohydrolase IA: folE.
Step 5: 7,8-Dihydroneopterin 3'-triphosphate => Dihydroneopterin phosphate. Reaction R04638. No gene is listed for this step.
Step 6: Dihydroneopterin phosphate => 7,8-Dihydroneopterin. Reaction R04621. No gene is listed for this step.
Alternative to steps 5-6: 7,8-Dihydroneopterin 3'-triphosphate => 7,8-Dihydroneopterin. 7,8-Dihydroneopterin 3'-triphosphate + 3 H2O <=> 7,8-Dihydroneopterin + 3 Orthophosphate (R04620, EC 3.1.3.1). Catalysed by alkaline phosphatase: CKA34_24465; alkaline phosphatase D: CKA34_18905.
Step 7: 7,8-Dihydroneopterin => 6-(Hydroxymethyl)-7,8-dihydropterin. 7,8-Dihydroneopterin <=> Glycolaldehyde + 6-(Hydroxymethyl)-7,8-dihydropterin (R03504, EC 4.1.2.25). Catalysed by 7,8-dihydroneopterin aldolase/epimerase/oxygenase: folB (CKA34_13415).
Step 8: 6-(Hydroxymethyl)-7,8-dihydropterin => 6-Hydroxymethyl-7,8-dihydropterin diphosphate. ATP + 6-(Hydroxymethyl)-7,8-dihydropterin <=> AMP + 6-Hydroxymethyl-7,8-dihydropterin diphosphate (R03503, EC 2.7.6.3). Catalysed by 2-amino-4-hydroxy-6-hydroxymethyldihydropteridine diphosphokinase: folK (CKA34_13410).
Step 9: From the product of step 7: 6-(Hydroxymethyl)-7,8-dihydropterin => Dihydropteroate. 6-(Hydroxymethyl)-7,8-dihydropterin + 4-Aminobenzoate <=> Dihydropteroate + H2O (R03066, EC 2.5.1.15). Catalysed by dihydropteroate synthase: folP (CKA34_13420).
Step 10: From the product of step 8: 6-Hydroxymethyl-7,8-dihydropterin diphosphate => Dihydropteroate. 6-Hydroxymethyl-7,8-dihydropterin diphosphate + 4-Aminobenzoate <=> Diphosphate + Dihydropteroate (R03067, EC 2.5.1.15). Catalysed by dihydropteroate synthase: folP.
Step 11: Dihydropteroate => Dihydrofolate. ATP + Dihydropteroate + L-Glutamate <=> ADP + Orthophosphate + Dihydrofolate (R02237, EC 6.3.2.12, 6.3.2.17). Catalysed by dihydrofolate synthase / folylpolyglutamate synthase: CKA34_02975, CKA34_13805.
Step 12: Dihydrofolate <=> Tetrahydrofolate. Tetrahydrofolate + NAD+ <=> Dihydrofolate + NADH + H+ (R00936, EC 1.5.1.3). Catalysed by dihydrofolate reductase: CKA34_14475. Alternatively: Tetrahydrofolate + NADP+ <=> Dihydrofolate + NADPH + H+ (R00939, EC 1.5.1.3). Catalysed by dihydrofolate reductase: CKA34_14475.

[NAD biosynthesis, aspartate => quinolinate => NAD (module M00115, complete in this genome)]
Step 1: L-Aspartate => Iminoaspartate. L-Aspartate + Oxygen <=> Iminoaspartate + Hydrogen peroxide (R00481, EC 1.4.3.16). Catalysed by L-aspartate oxidase: CKA34_22375. Alternatively: L-Aspartate + NAD+ <=> Iminoaspartate + NADH + H+ (R07410, EC 1.4.1.21). Catalysed by aspartate dehydrogenase: CKA34_28130, CKA34_28995. Alternatively: L-Aspartate + NADP+ <=> Iminoaspartate + NADPH + H+ (R07407, EC 1.4.1.21). Catalysed by aspartate dehydrogenase: CKA34_28130, CKA34_28995.
Step 2: Iminoaspartate => Quinolinate. Quinolinate + 2 H2O + Orthophosphate <=> Iminoaspartate + Glycerone phosphate (R04292, EC 2.5.1.72). Catalysed by quinolinate synthase: CKA34_22380.
Step 3: Quinolinate => Nicotinate D-ribonucleotide. Nicotinate D-ribonucleotide + Diphosphate + CO2 <=> Quinolinate + 5-Phospho-alpha-D-ribose 1-diphosphate (R03348, EC 2.4.2.19). Catalysed by nicotinate-nucleotide pyrophosphorylase (carboxylating): CKA34_22370.
Step 4: Nicotinate D-ribonucleotide => Deamino-NAD+. ATP + Nicotinate D-ribonucleotide <=> Diphosphate + Deamino-NAD+ (R03005, EC 2.7.7.18). Catalysed by nicotinate-nucleotide adenylyltransferase: CKA34_02530.
Step 5: Deamino-NAD+ => NAD+. ATP + Deamino-NAD+ + Ammonia <=> AMP + Diphosphate + NAD+ (R00189, EC 6.3.1.5). Catalysed by NAD+ synthase: CKA34_13560.

[Pyrimidine ribonucleotide biosynthesis, UMP => UDP/UTP,CDP/CTP (module M00052, complete in this genome)]
Step 1: UMP <=> UDP. ATP + UMP <=> ADP + UDP (R00158, EC 2.7.4.22). Catalysed by uridylate kinase: CKA34_11950.
Step 2: UDP <=> UTP. ATP + UDP <=> ADP + UTP (R00156, EC 2.7.4.6). Catalysed by nucleoside-diphosphate kinase: CKA34_09365.
Step 3: UTP => CTP. ATP + UTP + Ammonia <=> ADP + Orthophosphate + CTP (R00571, EC 6.3.4.2). Catalysed by CTP synthase: CKA34_12710. Alternatively: ATP + UTP + L-Glutamine + H2O <=> ADP + Orthophosphate + CTP + L-Glutamate (R00573, EC 6.3.4.2). Catalysed by CTP synthase: CKA34_12710.
Step 4: CTP <=> CDP. ATP + CDP <=> ADP + CTP (R00570, EC 2.7.4.6). Catalysed by nucleoside-diphosphate kinase: CKA34_09365.

[Coenzyme A biosynthesis, pantothenate => CoA (module M00120, complete in this genome)]
Step 1: Pantothenate => D-4'-Phosphopantothenate. ATP + Pantothenate <=> ADP + D-4'-Phosphopantothenate (R03018, EC 2.7.1.33). Catalysed by type I pantothenate kinase: CKA34_03055.
Step 2: D-4'-Phosphopantothenate => (R)-4'-Phosphopantothenoyl-L-cysteine. CTP + D-4'-Phosphopantothenate + L-Cysteine <=> CMP + Diphosphate + (R)-4'-Phosphopantothenoyl-L-cysteine (R04231, EC 6.3.2.5). Catalysed by phosphopantothenoylcysteine decarboxylase / phosphopantothenate---cysteine ligase: coaBC (CKA34_05175).
Step 3: (R)-4'-Phosphopantothenoyl-L-cysteine => Pantetheine 4'-phosphate. (R)-4'-Phosphopantothenoyl-L-cysteine <=> Pantetheine 4'-phosphate + CO2 (R03269, EC 4.1.1.36). Catalysed by phosphopantothenoylcysteine decarboxylase / phosphopantothenate---cysteine ligase: coaBC.
Step 4: Pantetheine 4'-phosphate => Dephospho-CoA. ATP + Pantetheine 4'-phosphate <=> Diphosphate + Dephospho-CoA (R03035, EC 2.7.7.3). Catalysed by pantetheine-phosphate adenylyltransferase: CKA34_12440.
Step 5: Dephospho-CoA => CoA. ATP + Dephospho-CoA <=> ADP + CoA (R00130, EC 2.7.1.24). Catalysed by dephospho-CoA kinase: CKA34_02870.

[Molybdenum cofactor biosynthesis, GTP => molybdenum cofactor (module M00880, complete in this genome)]
Step 1: GTP => (8S)-3',8-Cyclo-7,8-dihydroguanosine 5'-triphosphate. GTP + S-Adenosyl-L-methionine + Reduced acceptor <=> (8S)-3',8-Cyclo-7,8-dihydroguanosine 5'-triphosphate + 5'-Deoxyadenosine + L-Methionine + Acceptor (R09394, EC 4.1.99.22). Catalysed by GTP 3',8-cyclase: CKA34_13650.
Step 2: (8S)-3',8-Cyclo-7,8-dihydroguanosine 5'-triphosphate => Precursor Z. (8S)-3',8-Cyclo-7,8-dihydroguanosine 5'-triphosphate + H2O <=> Precursor Z + Diphosphate (R11372, EC 4.6.1.17). Catalysed by cyclic pyranopterin monophosphate synthase: moaC (CKA34_12640).
Step 3: Precursor Z => Molybdopterin. Precursor Z + 2 Thiocarboxy-[sulfur-carrier protein] <=> Molybdopterin + 2 Sulfur-carrier protein (R09395, EC 2.8.1.12). Catalysed by molybdopterin synthase catalytic subunit: CKA34_09385.
Step 4: Molybdopterin => Adenylated molybdopterin. ATP + Molybdopterin <=> Diphosphate + Adenylated molybdopterin (R09726, EC 2.7.7.75). Catalysed by molybdopterin adenylyltransferase: moaB (CKA34_07305).
Step 5: Adenylated molybdopterin => Molybdoenzyme molybdenum cofactor. Adenylated molybdopterin + Molybdate <=> Molybdoenzyme molybdenum cofactor + AMP + H2O (R09735, EC 2.10.1.1). Catalysed by molybdopterin molybdotransferase: CKA34_12645.

[Adenine ribonucleotide biosynthesis, IMP => ADP,ATP (module M00049, complete in this genome)]
Step 1: IMP => N6-(1,2-Dicarboxyethyl)-AMP. GTP + IMP + L-Aspartate <=> GDP + Orthophosphate + N6-(1,2-Dicarboxyethyl)-AMP (R01135, EC 6.3.4.4). Catalysed by adenylosuccinate synthase: CKA34_16895.
Step 2: N6-(1,2-Dicarboxyethyl)-AMP => AMP. N6-(1,2-Dicarboxyethyl)-AMP <=> Fumarate + AMP (R01083, EC 4.3.2.2). Catalysed by adenylosuccinate lyase: CKA34_13170.
Step 3: AMP => ADP. ATP + AMP <=> 2 ADP (R00127, EC 2.7.4.3). Catalysed by adenylate kinase: CKA34_11055.
Step 4: ADP => ATP. ATP + NDP <=> ADP + Nucleoside triphosphate (R00331, EC 2.7.4.6). Catalysed by nucleoside-diphosphate kinase: CKA34_09365.

[C1-unit interconversion, prokaryotes (module M00140, complete in this genome)]
Step 1: Tetrahydrofolate => 5,10-Methylenetetrahydrofolate. 5,10-Methylenetetrahydrofolate + Glycine + H2O <=> Tetrahydrofolate + L-Serine (R00945, EC 2.1.2.1). Catalysed by glycine hydroxymethyltransferase: glyA (CKA34_09570).
Step 2: 5,10-Methylenetetrahydrofolate <=> 5,10-Methenyltetrahydrofolate. 5,10-Methylenetetrahydrofolate + NADP+ <=> 5,10-Methenyltetrahydrofolate + NADPH (R01220, EC 1.5.1.5). Catalysed by methylenetetrahydrofolate dehydrogenase (NADP+) / methenyltetrahydrofolate cyclohydrolase: CKA34_06550, CKA34_26560, CKA34_31850.
Step 3: 5,10-Methenyltetrahydrofolate <=> 10-Formyltetrahydrofolate. 5,10-Methenyltetrahydrofolate + H2O <=> 10-Formyltetrahydrofolate + H+ (R01655, EC 3.5.4.9). Catalysed by methylenetetrahydrofolate dehydrogenase (NADP+) / methenyltetrahydrofolate cyclohydrolase: CKA34_06550, CKA34_26560, CKA34_31850.
Step 4: 10-Formyltetrahydrofolate => Tetrahydrofolate. Tetrahydrofolate + Formate + ATP <=> ADP + Orthophosphate + 10-Formyltetrahydrofolate (R00943, EC 6.3.4.3). Catalysed by formate--tetrahydrofolate ligase: CKA34_15860.

[Lipoic acid biosynthesis, plants and bacteria, octanoyl-ACP => dihydrolipoyl-E2/H (module M00881, complete in this genome)]
Step 1: Octanoyl-[acp] => [Lipoyl-carrier protein E2]-N6-octanoyl-L-lysine. Octanoyl-[acp] + Lipoyl-carrier protein E2 <=> [Lipoyl-carrier protein E2]-N6-octanoyl-L-lysine + Acyl-carrier protein (R12427, EC 2.3.1.181). Catalysed by lipoyl(octanoyl) transferase: CKA34_12910.
Step 2: [Lipoyl-carrier protein E2]-N6-octanoyl-L-lysine => Enzyme N6-(dihydrolipoyl)lysine. [Lipoyl-carrier protein E2]-N6-octanoyl-L-lysine + [Fe-S] cluster scaffold protein carrying a [4Fe-4S]2+ cluster + 2 S-Adenosyl-L-methionine + 2 Reduced [2Fe-2S] ferredoxin + 8 H+ <=> Enzyme N6-(dihydrolipoyl)lysine + [Fe-S] cluster scaffold protein + 2 Hydrogen sulfide + 4 Fe2+ + 2 L-Methionine + 2 5'-Deoxyadenosine + 2 Oxidized [2Fe-2S] ferredoxin (R12423, EC 2.8.1.8). Catalysed by lipoyl synthase: lipA (CKA34_12075).
Step 3: From the substrate of step 1: Octanoyl-[acp] => [Glycine cleavage system H]-N6-octanoyl-L-lysine. Octanoyl-[acp] + Glycine cleavage system H <=> [Glycine cleavage system H]-N6-octanoyl-L-lysine + Acyl-carrier protein (R12428, EC 2.3.1.181). Catalysed by lipoyl(octanoyl) transferase: CKA34_12910.
Step 4: [Glycine cleavage system H]-N6-octanoyl-L-lysine => Dihydrolipoylprotein. [Glycine cleavage system H]-N6-octanoyl-L-lysine + [Fe-S] cluster scaffold protein carrying a [4Fe-4S]2+ cluster + 2 S-Adenosyl-L-methionine + 2 Reduced [2Fe-2S] ferredoxin + 8 H+ <=> Dihydrolipoylprotein + [Fe-S] cluster scaffold protein + 2 Hydrogen sulfide + 4 Fe2+ + 2 L-Methionine + 2 5'-Deoxyadenosine + 2 Oxidized [2Fe-2S] ferredoxin (R12424, EC 2.8.1.8). Catalysed by lipoyl synthase: lipA.

[Glutathione biosynthesis, glutamate => glutathione (module M00118, complete in this genome)]
Step 1: L-Glutamate => gamma-L-Glutamyl-L-cysteine. ATP + L-Glutamate + L-Cysteine <=> ADP + Orthophosphate + gamma-L-Glutamyl-L-cysteine (R00894, EC 6.3.2.2). Catalysed by glutamate---cysteine ligase: CKA34_06905.
Step 2: gamma-L-Glutamyl-L-cysteine => Glutathione. ATP + gamma-L-Glutamyl-L-cysteine + Glycine <=> ADP + Orthophosphate + Glutathione (R00497, EC 6.3.2.3). Catalysed by glutathione synthase: CKA34_05060.

[Cobalamin biosynthesis, anaerobic, uroporphyrinogen III => sirohydrochlorin => cobyrinate a,c-diamide (module M00924, partly present)]
Step 1: Uroporphyrinogen III => Precorrin 2. Reaction R03194 (cobA), as in step 1 of module M00925.
Step 2: Precorrin 2 => Sirohydrochlorin. Precorrin 2 + NAD+ <=> Sirohydrochlorin + NADH + H+ (R03947, EC 1.3.1.76). Catalysed by uroporphyrin-III C-methyltransferase / precorrin-2 dehydrogenase / sirohydrochlorin ferrochelatase: cobA.
Step 3: Sirohydrochlorin => Cobalt-sirohydrochlorin. Reaction R05807. No gene is listed for this step.
Step 4: Cobalt-sirohydrochlorin => Cobalt-factor III. Cobalt-sirohydrochlorin + S-Adenosyl-L-methionine <=> Cobalt-factor III + S-Adenosyl-L-homocysteine (R05808, EC 2.1.1.151). Catalysed by precorrin-2/cobalt-factor-2 C20-methyltransferase: CKA34_23625.
Step 5: Cobalt-factor III => Cobalt-precorrin 4. S-Adenosyl-L-methionine + Cobalt-factor III + Reduced acceptor <=> S-Adenosyl-L-homocysteine + Cobalt-precorrin 4 + Acceptor (R11580, EC 2.1.1.272). Catalysed by precorrin-3B C17-methyltransferase / cobalt-factor III methyltransferase: CKA34_23630.
Step 6: Cobalt-precorrin 4 => Cobalt-precorrin 5A. Cobalt-precorrin 4 + S-Adenosyl-L-methionine <=> Cobalt-precorrin 5A + S-Adenosyl-L-homocysteine (R05810, EC 2.1.1.271). Catalysed by precorrin-4/cobalt-precorrin-4 C11-methyltransferase: cobM.
Step 7: Cobalt-precorrin 5A => Cobalt-precorrin 5B. Cobalt-precorrin 5A + H2O <=> Cobalt-precorrin 5B + Acetaldehyde (R07772, EC 3.7.1.12). Catalysed by cobalt-precorrin 5A hydrolase: CKA34_13995.
Step 8: Cobalt-precorrin 5B => Cobalt-precorrin 6. Reaction R07773. No gene is listed for this step.
Step 9: Cobalt-precorrin 6 => Cobalt-dihydro-precorrin 6. Cobalt-precorrin 6 + NADH + H+ <=> Cobalt-dihydro-precorrin 6 + NAD+ (R05812, EC 1.3.1.106). Catalysed by precorrin-6A/cobalt-precorrin-6A reductase: CKA34_23635.
Step 10: Cobalt-dihydro-precorrin 6 => Cobalt-precorrin 7. Cobalt-dihydro-precorrin 6 + S-Adenosyl-L-methionine <=> Cobalt-precorrin 7 + S-Adenosyl-L-homocysteine + CO2 (R07774, EC 2.1.1.196). Catalysed by precorrin-6B C5,15-methyltransferase / cobalt-precorrin-6B C5,C15-methyltransferase: CKA34_23640.
Step 11: Cobalt-precorrin 7 => Cobalt-precorrin 8. Cobalt-precorrin 7 + S-Adenosyl-L-methionine <=> Cobalt-precorrin 8 + S-Adenosyl-L-homocysteine (R07775, EC 2.1.1.289). Catalysed by precorrin-6B C5,15-methyltransferase / cobalt-precorrin-6B C5,C15-methyltransferase: CKA34_23640.
Step 12: Cobalt-precorrin 8 <=> Cobyrinate (R05814, EC 5.4.99.60). Catalysed by precorrin-8X/cobalt-precorrin-8 methylmutase: cobH.
Step 13: Cobyrinate => Cob(II)yrinate a,c diamide. Cobyrinate + 2 L-Glutamine + 2 ATP + 2 H2O <=> Cob(II)yrinate a,c diamide + 2 L-Glutamate + 2 ADP + 2 Orthophosphate (R05815, EC 6.3.5.11). Catalysed by cobyrinic acid a,c-diamide synthase: CKA34_13980.

[Heme biosynthesis, plants and bacteria, glutamate => heme (module M00121, partly present)]
Step 1: L-Glutamate => L-Glutamyl-tRNA(Glu). tRNA(Glu) + L-Glutamate + ATP <=> L-Glutamyl-tRNA(Glu) + Diphosphate + AMP (R05578, EC 6.1.1.17). Catalysed by glutamyl-tRNA synthetase: CKA34_18450.
Step 2: L-Glutamyl-tRNA(Glu) => (S)-4-Amino-5-oxopentanoate. Reaction R04109. No gene is listed for this step.
Step 3: (S)-4-Amino-5-oxopentanoate => 5-Aminolevulinate. 5-Aminolevulinate <=> (S)-4-Amino-5-oxopentanoate (R02272, EC 5.4.3.8). Catalysed by glutamate-1-semialdehyde 2,1-aminomutase: CKA34_02190.
Step 4: 5-Aminolevulinate => Porphobilinogen. 2 5-Aminolevulinate <=> Porphobilinogen + 2 H2O (R00036, EC 4.2.1.24). Catalysed by porphobilinogen synthase: CKA34_09550.
Step 5: Porphobilinogen => Hydroxymethylbilane. 4 Porphobilinogen + H2O <=> Hydroxymethylbilane + 4 Ammonia (R00084, EC 2.5.1.61). Catalysed by hydroxymethylbilane synthase: CKA34_00195.
Step 6: Hydroxymethylbilane => Uroporphyrinogen III. Hydroxymethylbilane <=> Uroporphyrinogen III + H2O (R03165, EC 4.2.1.75). Catalysed by uroporphyrinogen-III synthase: CKA34_00200.
Step 7: Uroporphyrinogen III => Coproporphyrinogen III. Uroporphyrinogen III <=> Coproporphyrinogen III + 4 CO2 (R03197, EC 4.1.1.37). Catalysed by uroporphyrinogen decarboxylase: CKA34_02850.
Step 8: Coproporphyrinogen III => Protoporphyrinogen IX. Coproporphyrinogen III + Oxygen <=> Protoporphyrinogen IX + 2 CO2 + 2 H2O (R03220, EC 1.3.3.3). Catalysed by coproporphyrinogen III oxidase: CKA34_15675. Alternatively: Coproporphyrinogen III + 2 S-Adenosyl-L-methionine <=> Protoporphyrinogen IX + 2 CO2 + 2 L-Methionine + 2 5'-Deoxyadenosine (R06895, EC 1.3.98.3). Catalysed by oxygen-independent coproporphyrinogen III oxidase: hemN (CKA34_27525).
Step 9: Protoporphyrinogen IX => Protoporphyrin. Protoporphyrinogen IX + 3 Acceptor <=> Protoporphyrin + 3 Reduced acceptor (R12605, EC 1.3.99.-). Catalysed by protoporphyrinogen IX oxidase: CKA34_02845.
Step 10: Protoporphyrin => Heme. Protoporphyrin + Fe2+ <=> Heme + 2 H+ (R00310, EC 4.98.1.1). Catalysed by protoporphyrin/coproporphyrin ferrochelatase: CKA34_17945.

[Cobalamin biosynthesis, cobyrinate a,c-diamide => cobalamin (module M00122, partly present)]
Step 1: Cob(II)yrinate a,c diamide => Adenosyl cobyrinate a,c diamide. 2 ATP + 2 Cob(II)yrinate a,c diamide + [Reduced NADPH---hemoprotein reductase] <=> 2 Triphosphate + 2 Adenosyl cobyrinate a,c diamide + [Oxidized NADPH---hemoprotein reductase] (R12184, EC 2.5.1.17). Catalysed by cob(I)alamin adenosyltransferase: CKA34_19230; cob(I)alamin adenosyltransferase: cobO (CKA34_14015).
Step 2: Adenosyl cobyrinate a,c diamide => Adenosyl cobyrinate hexaamide. Adenosyl cobyrinate a,c diamide + 4 L-Glutamine + 4 ATP + 4 H2O <=> Adenosyl cobyrinate hexaamide + 4 L-Glutamate + 4 Orthophosphate + 4 ADP (R05225, EC 6.3.5.10). Catalysed by adenosylcobyric acid synthase: CKA34_14045.
Step 3: Adenosyl cobyrinate hexaamide => Adenosyl cobinamide. ATP + Adenosyl cobyrinate hexaamide + (R)-1-Aminopropan-2-ol <=> ADP + Orthophosphate + Adenosyl cobinamide (R07302, EC 6.3.1.10). Catalysed by cobalamin biosynthesis protein CobC: CKA34_13975; adenosylcobinamide-phosphate synthase: CKA34_13970.
Step 4: Adenosyl cobinamide => Adenosyl cobinamide phosphate. Adenosyl cobinamide + ATP <=> Adenosyl cobinamide phosphate + ADP (R05221, EC 2.7.1.156). Catalysed by adenosylcobinamide kinase / adenosylcobinamide-phosphate guanylyltransferase: CKA34_14035. Alternatively: Adenosyl cobinamide + GTP <=> Adenosyl cobinamide phosphate + GDP (R06558, EC 2.7.1.156). Catalysed by adenosylcobinamide kinase / adenosylcobinamide-phosphate guanylyltransferase: CKA34_14035.
Alternative to steps 3-4: Adenosyl cobyrinate hexaamide => Adenosyl cobinamide phosphate. Adenosyl cobyrinate hexaamide + D-1-Aminopropan-2-ol O-phosphate + ATP <=> Adenosyl cobinamide phosphate + ADP + Orthophosphate (R06529, EC 6.3.1.10). Catalysed by cobalamin biosynthesis protein CobC: CKA34_13975; adenosylcobinamide-phosphate synthase: CKA34_13970.
Step 5: Adenosyl cobinamide phosphate => Adenosine-GDP-cobinamide. Adenosyl cobinamide phosphate + GTP <=> Adenosine-GDP-cobinamide + Diphosphate (R05222, EC 2.7.7.62). Catalysed by adenosylcobinamide kinase / adenosylcobinamide-phosphate guanylyltransferase: CKA34_14035.
Step 6: New starting compound: Dimethylbenzimidazole => N1-(5-Phospho-alpha-D-ribosyl)-5,6-dimethylbenzimidazole. Nicotinate D-ribonucleotide + Dimethylbenzimidazole <=> Nicotinate + N1-(5-Phospho-alpha-D-ribosyl)-5,6-dimethylbenzimidazole + H+ (R04148, EC 2.4.2.21). Catalysed by nicotinate-nucleotide--dimethylbenzimidazole phosphoribosyltransferase: cobT (CKA34_13775).
Step 7: N1-(5-Phospho-alpha-D-ribosyl)-5,6-dimethylbenzimidazole => alpha-Ribazole. Reaction R04594. No gene is listed for this step.
Step 8: Adenosine-GDP-cobinamide + alpha-Ribazole => Cobamide coenzyme. Cobamide coenzyme + GMP <=> Adenosine-GDP-cobinamide + alpha-Ribazole (R05223, EC 2.7.8.26). Catalysed by adenosylcobinamide-GDP ribazoletransferase: CKA34_13780.

[Riboflavin biosynthesis, plants and bacteria, GTP => riboflavin/FMN/FAD (module M00125, partly present)]
Step 1: GTP => 2,5-Diamino-6-(5-phospho-D-ribosylamino)pyrimidin-4(3H)-one. GTP + 4 H2O <=> Formate + 2,5-Diamino-6-(5-phospho-D-ribosylamino)pyrimidin-4(3H)-one + 2 Orthophosphate (R00425, EC 3.5.4.25). Catalysed by 3,4-dihydroxy 2-butanone 4-phosphate synthase / GTP cyclohydrolase II: ribB (CKA34_07605).
Step 2: 2,5-Diamino-6-(5-phospho-D-ribosylamino)pyrimidin-4(3H)-one => 5-Amino-6-(5'-phosphoribosylamino)uracil. 2,5-Diamino-6-(5-phospho-D-ribosylamino)pyrimidin-4(3H)-one + H2O <=> 5-Amino-6-(5'-phosphoribosylamino)uracil + Ammonia (R03459, EC 3.5.4.26). Catalysed by diaminohydroxyphosphoribosylaminopyrimidine deaminase / 5-amino-6-(5-phosphoribosylamino)uracil reductase: ribD (CKA34_09580).
